Citric acid cycle in Escherichia coli PA48
Subsystem of AGORA2 Escherichia coli PA48, a genome-scale metabolic model of Escherichia coli PA48, version 2.01. It holds 23 reactions and 31 genes.

1. aconitase (half-reaction A, Citrate hydro-lyase) (ACONTa), EC 4.2.1.3
   Citrate <=> cis-Aconitate + H2O  (cytosol)
   Genes: BC52_RS23425 or (BC52_RS16770 and BC52_RS16770)
   MetaNetX MNXR443

2. aconitase (half-reaction B, Isocitrate hydro-lyase) (ACONTb), EC 4.2.1.3
   cis-Aconitate + H2O <=> Isocitrate  (cytosol)
   Genes: BC52_RS23425 or (BC52_RS16770 and BC52_RS16770)
   MetaNetX MNXR30609

3. isocitrate dehydrogenase NAD irreversible (ICDHxi)
   Isocitrate + NAD+ => 2-Oxoglutarate + CO2 + NADH  (cytosol)

4. 2-oxoglutarate dehydrogenase (r0163c), EC 1.2.4.2
   2-Oxoglutarate + H+ + Thiamine diphosphate => 3-Carboxy-1-hydroxypropyl-ThPP + CO2  (cytosol)
   Genes: 1005513.3.2819_11.peg or 1005513.3.2820_12.peg or 1005513.3.49_13.peg
   MetaNetX MNXR70375

5. 3-Carboxy-1-hydroxypropyl-ThPP:lipoamide (3CARLPDH), EC 1.2.4.2
   3-Carboxy-1-hydroxypropyl-ThPP + lipoamide <=> S-Succinyldihydrolipoamide + Thiamine diphosphate  (cytosol)
   Genes: 1005513.3.2819_11.peg or 1005513.3.2820_12.peg or 1005513.3.49_13.peg
   MetaNetX MNXR79613

6. Isocitrate Dehydrogenase (NADP) (ICDHy), EC 1.1.1.42
   Isocitrate + NADP+ => 2-Oxoglutarate + CO2 + NADPH  (cytosol)
   Genes: 1005513.3.1343_7.peg

7. Isocitrate lyase (ICL), EC 4.1.3.1
   Isocitrate => glyoxylate + Succinate  (cytosol)
   Genes: 1005513.3.4471_41.peg
   MetaNetX MNXR31733

8. succinate dehydrogenase (SUCD1i)
   FAD + Succinate => FADH2 + Fumarate  (cytosol)

9. fumarate reductase (FRD2), EC 1.3.99.1
   Fumarate + Menaquinol 8 => Menaquinone 8 + Succinate  (cytosol)
   Genes: 1005513.3.4667_26.peg or 1005513.3.4668_24.peg
   MetaNetX MNXR26704

10. succinate dehydrogenase (irreversible) (menaquinone8) (SUCDimq)
   Menaquinone 8 + Succinate => Fumarate + Menaquinol 8  (cytosol)
   Genes: 1005513.3.2814_29.peg or 1005513.3.2815_33.peg

11. fumarate reductase (FRD3), EC 1.3.99.1
   2-Demethylmenaquinol 8 + Fumarate => 2-Demethylmenaquinone 8 + Succinate  (cytosol)
   Genes: 1005513.3.4667_26.peg or 1005513.3.4668_24.peg
   MetaNetX MNXR69006

12. succinate dehydrogenase (irreversible) (SUCDi), EC 1.3.5.2
   Ubiquinone-8 + Succinate => Fumarate + Ubiquinol-8  (cytosol)
   Genes: 1005513.3.2814_29.peg or 1005513.3.2815_33.peg
   MetaNetX MNXR69008

13. fumarate reductase (FRD7), EC 1.3.99.1
   Fumarate + Ubiquinol-8 => Ubiquinone-8 + Succinate  (cytosol)

14. succinyl-CoA synthetase (ADP-forming) (SUCOAS), EC 6.2.1.5
   ATP + CoA + Succinate <=> ADP + phosphate + Succinyl-CoA  (cytosol)
   Genes: 1005513.3.2821_21.peg or 1005513.3.2822_20.peg
   MetaNetX MNXR4958

15. succinyl-CoA:enzyme N6-(dihydrolipoyl)lysine S-succinyltransferase, irreversible (r0556ci)
   dihydrolipoamide + Succinyl-CoA => S-Succinyldihydrolipoamide + CoA  (cytosol)
   Genes: 1005513.3.2819_11.peg or 1005513.3.2820_12.peg or 1005513.3.49_13.peg

16. Fumarase (FUM), EC 4.2.1.2
   Fumarate + H2O <=> L-malate  (cytosol)
   Genes: 1005513.3.1854_36.peg or 1005513.3.1855_34.peg or 1005513.3.2826_37.peg or 1005513.3.4634_35.peg or 1005513.3.4652_36.peg
   Rhea 12463; KEGG R01082; MetaNetX MNXR99705

17. (S)-Malate:FAD oxidoreductase, irreversible (MALFADOi)
   FAD + L-malate => FADH2 + Oxaloacetate  (cytosol)
   Genes: BC52_RS11990

18. Malate Dehydrogenase (MDH), EC 1.1.1.299, 1.1.1.37
   L-malate + NAD+ <=> H+ + NADH + Oxaloacetate  (cytosol)
   Genes: 1005513.3.3721_38.peg
   Rhea 21435; KEGG R00342; MetaNetX MNXR101439

19. Oxaloacetate synthase, reversible (OAASr), EC 2.3.3.1, 2.3.3.3, 4.1.3.7
   Citrate + CoA + H+ <=> Acetyl-CoA + H2O + Oxaloacetate  (cytosol)
   Genes: 1005513.3.2813.peg
   MetaNetX MNXR1298

20. phosphoenolpyruvate carboxykinase (PPCK), EC 4.1.1.49
   ATP + Oxaloacetate => ADP + CO2 + Phosphoenolpyruvate  (cytosol)

21. malic enzyme (NAD) (ME1), EC 1.1.1.38
   L-malate + NAD+ => CO2 + NADH + Pyruvate  (cytosol)
   Genes: BC52_RS15990
   MetaNetX MNXR3470

22. Citrate Lyase (CITL), EC 4.1.3.6
   Citrate => Acetate + Oxaloacetate  (cytosol)
   Genes: BC52_RS20985 or BC52_RS20990 or BC52_RS20980
   Rhea 10763; KEGG R00362; MetaNetX MNXR96731

23. succinate dehyrdogenase (SUCD4), EC 1.3.99.1
   FADH2 + Ubiquinone-8 <=> FAD + Ubiquinol-8  (cytosol)
   Genes: ((BC52_RS11025 or BC52_RS02510) and (BC52_RS02515 or BC52_RS11020)) or BC52_RS0125325 or BC52_RS11030
   MetaNetX MNXR84240

Genes: 1005513.3.2819_11.peg, 1005513.3.2820_12.peg, 1005513.3.49_13.peg, BC52_RS23425, BC52_RS16770, BC52_RS20985, BC52_RS20990, BC52_RS20980, 1005513.3.4667_26.peg, 1005513.3.4668_24.peg, 1005513.3.1854_36.peg, 1005513.3.1855_34.peg, 1005513.3.2826_37.peg, 1005513.3.4634_35.peg, 1005513.3.4652_36.peg, 1005513.3.1343_7.peg, 1005513.3.4471_41.peg, BC52_RS11990, 1005513.3.3721_38.peg, BC52_RS15990, 1005513.3.2813.peg, BC52_RS11025, BC52_RS02510, BC52_RS02515, BC52_RS11020, BC52_RS0125325, BC52_RS11030, 1005513.3.2814_29.peg, 1005513.3.2815_33.peg, 1005513.3.2821_21.peg, 1005513.3.2822_20.peg